Amino Acid Metabolism in an organism or community that the file does not name
Subsystem of iGC535_HighFructose (cristalzucsd/Nitrosomonaseuropaea), a genome-scale metabolic model of an organism or community that the file does not name. It holds 3 reactions and 2 genes.
The model file names no subsystems; reactions are grouped by the subsystem or pathway that their identifiers have in BiGG, VMH, KEGG or MetaCyc, so a group may be only a fragment of its pathway.

1. Homocitrate synthase (HCITS)
   Acetyl-CoA + 2-Oxoglutarate + H2O => CoA + H+ + 2 Hydroxybutane 1 2 4 tricarboxylate  (cytosol)
   Genes: ALW85_RS06875

2. Ornithine transacetylase (ORNTAC), EC 2.3.1.35
   N2-Acetyl-L-ornithine + L-Glutamate <=> N-Acetyl-L-glutamate + Ornithine  (cytosol)
   Genes: ALW85_RS11565

3. Threonine phosphotransferase (STPT2)
   O-Phospho-L-serine + L-Threonine => L-Serine + L-Threonine O-3-phosphate  (cytosol)

Genes: ALW85_RS06875, ALW85_RS11565